YL2 (AGStecher/OMM12-Resource): iso-bile acids biosynthesis I
Organism: Bifidobacterium animalis
4 reactions and 2 genes.

1. 3beta-hydroxysteroid dehydrogenase, EC 1.1.1.391
   H+ + NADH + (5beta,7alpha,12alpha)-7,12-dihydroxy-3-oxocholan-24-oate <=> NAD + (3beta,5beta,7alpha,12alpha)-3,7,12-trihydroxycholan-24-oate  (cytosol)
   Genes: QQQ89607_1 or QQQ90282_1

2. 3beta-hydroxycholanate 3-dehydrogenase (NAD+) forming isoLCA, EC 1.1.1.391
   NAD + Isolithocholate <=> H+ + NADH + 3-Oxo-5beta-cholanate  (cytosol)
   Genes: QQQ89607_1 or QQQ90282_1

3. 3beta-hydroxycholanate 3-dehydrogenase (NAD+) forming isoDCA, EC 1.1.1.391
   NAD + 3beta,12alpha-dihydroxy-5beta-cholan-24-oate <=> H+ + NADH + (5beta,12alpha)-12-hydroxy-3-oxocholan-24-oate  (cytosol)
   Genes: QQQ89607_1 or QQQ90282_1

4. 3-beta hydroxysteroid dehydrogenase, NAD+ dependent, EC 1.1.1.391
   H+ [cytosol] + NADH [cytosol] + (5beta,7alpha,12alpha)-7,12-dihydroxy-3-oxocholan-24-oate [extracellular space] <=> NAD [cytosol] + (3beta,5beta,7alpha,12alpha)-3,7,12-trihydroxycholan-24-oate [extracellular space]
   Genes: QQQ89607_1 or QQQ90282_1

Genes: QQQ89607_1, QQQ90282_1